Cardiolipin Biosynthesis CL(8:0/11:0/19:0/23:0) (SMP0667748)

Organism: Rattus norvegicus
Category: Metabolite Pathway / Metabolic
Propagated by homology from SMP0226827

Summary:
Cardiolipin (CL) is an important component of the inner mitochondrial membrane where it constitutes about 20% of the total lipid composition. It is essential for the optimal function of numerous enzymes that are involved in mitochondrial energy metabolism (Wikipedia). Cardiolipin biosynthesis occurs mainly in the mitochondria, but there also exists an alternative synthesis route for CDP-diacylglycerol that takes place in the endoplasmic reticulum. This second route may supplement this pathway. All membrane-localized enzymes are coloured dark green in the image. First, dihydroxyacetone phosphate (or glycerone phosphate) from glycolysis is used by the cytosolic enzyme glycerol-3-phosphate dehydrogenase [NAD(+)] to synthesize sn-glycerol 3-phosphate. Second, the mitochondrial outer membrane enzyme glycerol-3-phosphate acyltransferase esterifies an acyl-group to the sn-1 position of sn-glycerol 3-phosphate to form 1-acyl-sn-glycerol 3-phosphate (lysophosphatidic acid or LPA). Third, the enzyme 1-acyl-sn-glycerol-3-phosphate acyltransferase converts LPA into phosphatidic acid (PA or 1,2-diacyl-sn-glycerol 3-phosphate) by esterifying an acyl-group to the sn-2 position of the glycerol backbone. PA is then transferred to the inner mitochondrial membrane to continue cardiolipin synthesis. Fourth, magnesium-dependent phosphatidate cytidylyltransferase catalyzes the conversion of PA into CDP-diacylglycerol. Fifth, CDP-diacylglycerol--glycerol-3-phosphate 3-phosphatidyltransferase synthesizes phosphatidylglycerophosphate (PGP). Sixth, phosphatidylglycerophosphatase and protein-tyrosine phosphatase dephosphorylates PGP to form phosphatidylglycerol (PG). Last, cardiolipin synthase catalyzes the synthesis of cardiolipin by transferring a phosphatidyl group from a second CDP-diacylglycerol to PG. It requires a divalent metal cation cofactor.

References:
PMID 15057822, PMID 22673903, PMID 15489334, PMID 15632090